A KEGG organism pathway
Organism: Chlamydia trachomatis RC-J(s)/122 (Prokaryotes > Bacteria > Chlamydiota > Chlamydia)
The steps and any description are KEGG's general ones. This genome's genes are matched to them by orthology.
Only part of this genome's gene assignments is listed here.

## Reaction sequence 1
Step 1: Acetyl-[acyl-carrier protein] + Malonyl-[acyl-carrier protein] => Acetoacetyl-[acp]. Acetyl-[acyl-carrier protein] + Malonyl-[acyl-carrier protein] <=> Acetoacetyl-[acp] + CO2 + Acyl-carrier protein (R04355, EC 2.3.1.179). Catalysed by 3-oxoacyl-[acyl-carrier-protein] synthase II: CTRC122_04225.
Step 2: Acetoacetyl-[acp] => (3R)-3-Hydroxybutanoyl-[acyl-carrier protein]. (3R)-3-Hydroxybutanoyl-[acyl-carrier protein] + NADP+ <=> Acetoacetyl-[acp] + NADPH + H+ (R04533, EC 1.1.1.100). Catalysed by 3-oxoacyl-[acyl-carrier protein] reductase: fabG (CTRC122_01240).
Step 3: (3R)-3-Hydroxybutanoyl-[acyl-carrier protein] => But-2-enoyl-[acyl-carrier protein]. (3R)-3-Hydroxybutanoyl-[acyl-carrier protein] <=> But-2-enoyl-[acyl-carrier protein] + H2O (R04428, EC 4.2.1.59). Catalysed by 3-hydroxyacyl-[acyl-carrier-protein] dehydratase: fabZ (CTRC122_02830).
Step 4: But-2-enoyl-[acyl-carrier protein] => Butyryl-[acp]. Butyryl-[acp] + NAD+ <=> But-2-enoyl-[acyl-carrier protein] + NADH + H+ (R04429, EC 1.3.1.9). Catalysed by enoyl-[acyl-carrier protein] reductase I: CTRC122_00540. Alternatively: Butyryl-[acp] + NADP+ <=> But-2-enoyl-[acyl-carrier protein] + NADPH + H+ (R04430, EC 1.3.1.10). Catalysed by enoyl-[acyl-carrier protein] reductase I: CTRC122_00540.
Step 5: Butyryl-[acp] + Malonyl-[acyl-carrier protein] => 3-Oxohexanoyl-[acp]. Butyryl-[acp] + Malonyl-[acyl-carrier protein] <=> 3-Oxohexanoyl-[acp] + CO2 + Acyl-carrier protein (R04952, EC 2.3.1.179). Catalysed by 3-oxoacyl-[acyl-carrier-protein] synthase II: CTRC122_04225.
Step 6: 3-Oxohexanoyl-[acp] => (3R)-3-Hydroxyhexanoyl-[acyl-carrier protein]. (3R)-3-Hydroxyhexanoyl-[acyl-carrier protein] + NADP+ <=> 3-Oxohexanoyl-[acp] + NADPH + H+ (R04953, EC 1.1.1.100). Catalysed by 3-oxoacyl-[acyl-carrier protein] reductase: fabG.
Step 7: (3R)-3-Hydroxyhexanoyl-[acyl-carrier protein] => trans-Hex-2-enoyl-[acp]. (3R)-3-Hydroxyhexanoyl-[acyl-carrier protein] <=> trans-Hex-2-enoyl-[acp] + H2O (R04954, EC 4.2.1.59). Catalysed by 3-hydroxyacyl-[acyl-carrier-protein] dehydratase: fabZ.
Step 8: trans-Hex-2-enoyl-[acp] => Hexanoyl-[acp]. Hexanoyl-[acp] + NAD+ <=> trans-Hex-2-enoyl-[acp] + NADH + H+ (R04955, EC 1.3.1.9). Catalysed by enoyl-[acyl-carrier protein] reductase I: CTRC122_00540. Alternatively: Hexanoyl-[acp] + NADP+ <=> trans-Hex-2-enoyl-[acp] + NADPH + H+ (R04956, EC 1.3.1.10). Catalysed by enoyl-[acyl-carrier protein] reductase I: CTRC122_00540.
Step 9: Hexanoyl-[acp] + Malonyl-[acyl-carrier protein] => 3-Oxooctanoyl-[acp]. Hexanoyl-[acp] + Malonyl-[acyl-carrier protein] <=> 3-Oxooctanoyl-[acp] + CO2 + Acyl-carrier protein (R04957, EC 2.3.1.179). Catalysed by 3-oxoacyl-[acyl-carrier-protein] synthase II: CTRC122_04225.
Step 10: 3-Oxooctanoyl-[acp] => (3R)-3-Hydroxyoctanoyl-[acyl-carrier protein]. (3R)-3-Hydroxyoctanoyl-[acyl-carrier protein] + NADP+ <=> 3-Oxooctanoyl-[acp] + NADPH + H+ (R04536, EC 1.1.1.100). Catalysed by 3-oxoacyl-[acyl-carrier protein] reductase: fabG.
Step 11: (3R)-3-Hydroxyoctanoyl-[acyl-carrier protein] => trans-Oct-2-enoyl-[acp]. (3R)-3-Hydroxyoctanoyl-[acyl-carrier protein] <=> trans-Oct-2-enoyl-[acp] + H2O (R04537, EC 4.2.1.59). Catalysed by 3-hydroxyacyl-[acyl-carrier-protein] dehydratase: fabZ.
Step 12: trans-Oct-2-enoyl-[acp] => Octanoyl-[acp]. Octanoyl-[acp] + NAD+ <=> trans-Oct-2-enoyl-[acp] + NADH + H+ (R04958, EC 1.3.1.9). Catalysed by enoyl-[acyl-carrier protein] reductase I: CTRC122_00540. Alternatively: Octanoyl-[acp] + NADP+ <=> trans-Oct-2-enoyl-[acp] + NADPH + H+ (R04959, EC 1.3.1.10). Catalysed by enoyl-[acyl-carrier protein] reductase I: CTRC122_00540.
Step 13: Octanoyl-[acp] + Malonyl-[acyl-carrier protein] => 3-Oxodecanoyl-[acp]. Octanoyl-[acp] + Malonyl-[acyl-carrier protein] <=> 3-Oxodecanoyl-[acp] + CO2 + Acyl-carrier protein (R04960, EC 2.3.1.179). Catalysed by 3-oxoacyl-[acyl-carrier-protein] synthase II: CTRC122_04225.
Step 14: 3-Oxodecanoyl-[acp] => (3R)-3-Hydroxydecanoyl-[acyl-carrier protein]. (3R)-3-Hydroxydecanoyl-[acyl-carrier protein] + NADP+ <=> 3-Oxodecanoyl-[acp] + NADPH (R04534, EC 1.1.1.100). Catalysed by 3-oxoacyl-[acyl-carrier protein] reductase: fabG.
Step 15: (3R)-3-Hydroxydecanoyl-[acyl-carrier protein] => trans-Dec-2-enoyl-[acp]. (3R)-3-Hydroxydecanoyl-[acyl-carrier protein] <=> trans-Dec-2-enoyl-[acp] + H2O (R04535, EC 4.2.1.59). Catalysed by 3-hydroxyacyl-[acyl-carrier-protein] dehydratase: fabZ.
Step 16: trans-Dec-2-enoyl-[acp] => Decanoyl-[acp]. Decanoyl-[acp] + NAD+ <=> trans-Dec-2-enoyl-[acp] + NADH + H+ (R04961, EC 1.3.1.9). Catalysed by enoyl-[acyl-carrier protein] reductase I: CTRC122_00540. Alternatively: Decanoyl-[acp] + NADP+ <=> trans-Dec-2-enoyl-[acp] + NADPH + H+ (R04962, EC 1.3.1.10). Catalysed by enoyl-[acyl-carrier protein] reductase I: CTRC122_00540.
Step 17: Decanoyl-[acp] + Malonyl-[acyl-carrier protein] => 3-Oxododecanoyl-[acp]. Decanoyl-[acp] + Malonyl-[acyl-carrier protein] <=> 3-Oxododecanoyl-[acp] + CO2 + Acyl-carrier protein (R04963, EC 2.3.1.179). Catalysed by 3-oxoacyl-[acyl-carrier-protein] synthase II: CTRC122_04225.
Step 18: 3-Oxododecanoyl-[acp] => (3R)-3-Hydroxydodecanoyl-[acyl-carrier protein]. (3R)-3-Hydroxydodecanoyl-[acyl-carrier protein] + NADP+ <=> 3-Oxododecanoyl-[acp] + NADPH + H+ (R04964, EC 1.1.1.100). Catalysed by 3-oxoacyl-[acyl-carrier protein] reductase: fabG.
Step 19: (3R)-3-Hydroxydodecanoyl-[acyl-carrier protein] => trans-Dodec-2-enoyl-[acp]. (3R)-3-Hydroxydodecanoyl-[acyl-carrier protein] <=> trans-Dodec-2-enoyl-[acp] + H2O (R04965, EC 4.2.1.59). Catalysed by 3-hydroxyacyl-[acyl-carrier-protein] dehydratase: fabZ.
Step 20: trans-Dodec-2-enoyl-[acp] => Dodecanoyl-[acyl-carrier protein]. Dodecanoyl-[acyl-carrier protein] + NAD+ <=> trans-Dodec-2-enoyl-[acp] + NADH + H+ (R04724, EC 1.3.1.9). Catalysed by enoyl-[acyl-carrier protein] reductase I: CTRC122_00540. Alternatively: Dodecanoyl-[acyl-carrier protein] + NADP+ <=> trans-Dodec-2-enoyl-[acp] + NADPH + H+ (R04725, EC 1.3.1.10). Catalysed by enoyl-[acyl-carrier protein] reductase I: CTRC122_00540.
Step 21: Dodecanoyl-[acyl-carrier protein] + Malonyl-[acyl-carrier protein] => 3-Oxotetradecanoyl-[acp]. Dodecanoyl-[acyl-carrier protein] + Malonyl-[acyl-carrier protein] <=> 3-Oxotetradecanoyl-[acp] + CO2 + Acyl-carrier protein (R04726, EC 2.3.1.179). Catalysed by 3-oxoacyl-[acyl-carrier-protein] synthase II: CTRC122_04225.
Step 22: 3-Oxotetradecanoyl-[acp] => (3R)-3-Hydroxytetradecanoyl-[acyl-carrier protein]. (3R)-3-Hydroxytetradecanoyl-[acyl-carrier protein] + NADP+ <=> 3-Oxotetradecanoyl-[acp] + NADPH + H+ (R04566, EC 1.1.1.100). Catalysed by 3-oxoacyl-[acyl-carrier protein] reductase: fabG.
Step 23: (3R)-3-Hydroxytetradecanoyl-[acyl-carrier protein] => trans-Tetradec-2-enoyl-[acp]. (3R)-3-Hydroxytetradecanoyl-[acyl-carrier protein] <=> trans-Tetradec-2-enoyl-[acp] + H2O (R04568, EC 4.2.1.59). Catalysed by 3-hydroxyacyl-[acyl-carrier-protein] dehydratase: fabZ.
Step 24: trans-Tetradec-2-enoyl-[acp] => Tetradecanoyl-[acp]. Tetradecanoyl-[acp] + NAD+ <=> trans-Tetradec-2-enoyl-[acp] + NADH + H+ (R04966, EC 1.3.1.9). Catalysed by enoyl-[acyl-carrier protein] reductase I: CTRC122_00540. Alternatively: Tetradecanoyl-[acp] + NADP+ <=> trans-Tetradec-2-enoyl-[acp] + NADPH + H+ (R04967, EC 1.3.1.10). Catalysed by enoyl-[acyl-carrier protein] reductase I: CTRC122_00540.
Step 25: Tetradecanoyl-[acp] + Malonyl-[acyl-carrier protein] => 3-Oxohexadecanoyl-[acp]. Tetradecanoyl-[acp] + Malonyl-[acyl-carrier protein] <=> 3-Oxohexadecanoyl-[acp] + CO2 + Acyl-carrier protein (R04968, EC 2.3.1.179). Catalysed by 3-oxoacyl-[acyl-carrier-protein] synthase II: CTRC122_04225.
Step 26: 3-Oxohexadecanoyl-[acp] => (3R)-3-Hydroxypalmitoyl-[acyl-carrier protein]. (3R)-3-Hydroxypalmitoyl-[acyl-carrier protein] + NADP+ <=> 3-Oxohexadecanoyl-[acp] + NADPH + H+ (R04543, EC 1.1.1.100). Catalysed by 3-oxoacyl-[acyl-carrier protein] reductase: fabG.
Step 27: (3R)-3-Hydroxypalmitoyl-[acyl-carrier protein] => trans-Hexadec-2-enoyl-[acp]. (3R)-3-Hydroxypalmitoyl-[acyl-carrier protein] <=> trans-Hexadec-2-enoyl-[acp] + H2O (R04544, EC 4.2.1.59). Catalysed by 3-hydroxyacyl-[acyl-carrier-protein] dehydratase: fabZ.
Step 28: trans-Hexadec-2-enoyl-[acp] => Hexadecanoyl-[acp]. Hexadecanoyl-[acp] + NAD+ <=> trans-Hexadec-2-enoyl-[acp] + NADH + H+ (R04969, EC 1.3.1.9). Catalysed by enoyl-[acyl-carrier protein] reductase I: CTRC122_00540. Alternatively: Hexadecanoyl-[acp] + NADP+ <=> trans-Hexadec-2-enoyl-[acp] + NADPH + H+ (R04970, EC 1.3.1.10). Catalysed by enoyl-[acyl-carrier protein] reductase I: CTRC122_00540.

## Reaction sequence 2 (genes listed for only part of it)
Step 1: Acetyl-CoA => Malonyl-CoA. ATP + Acetyl-CoA + HCO3- <=> ADP + Orthophosphate + Malonyl-CoA (R00742, EC 6.4.1.2). Catalysed by acetyl-CoA carboxylase, biotin carboxylase subunit: CTRC122_00655; acetyl-CoA carboxylase carboxyl transferase subunit alpha: CTRC122_01385; acetyl-CoA carboxylase carboxyl transferase subunit beta: CTRC122_01525.
Step 2: Malonyl-CoA => Malonyl-[acyl-carrier protein]. Malonyl-CoA + Acyl-carrier protein <=> CoA + Malonyl-[acyl-carrier protein] (R01626, EC 2.3.1.39). Catalysed by [acyl-carrier-protein] S-malonyltransferase: CTRC122_01245.
Step 3: From the substrate of step 1: Acetyl-CoA => Acetyl-[acyl-carrier protein]. Reaction R01624.
Step 4: Acetyl-[acyl-carrier protein] + Malonyl-[acyl-carrier protein] => Acetoacetyl-[acp]. Reaction R04355 (CTRC122_04225), as in step 1 of reaction sequence 1.
  Alternative to steps 3-4: Acetyl-CoA + Malonyl-[acyl-carrier protein] => Acetoacetyl-[acp]. Acetyl-CoA + Malonyl-[acyl-carrier protein] <=> Acetoacetyl-[acp] + CoA + CO2 (R10707, EC 2.3.1.180). Catalysed by 3-oxoacyl-[acyl-carrier-protein] synthase III: CTRC122_01250.

## Further reactions
  Hexadecanoyl-[acp] => 3-Oxostearoyl-[acp]. Hexadecanoyl-[acp] + Malonyl-[acyl-carrier protein] <=> 3-Oxostearoyl-[acp] + Acyl-carrier protein + CO2 (R07762, EC 2.3.1.179). Catalysed by 3-oxoacyl-[acyl-carrier-protein] synthase II: CTRC122_04225.
  3-Oxostearoyl-[acp] => (3R)-3-Hydroxyoctadecanoyl-[acyl-carrier protein]. 3-Oxostearoyl-[acp] + NADPH + H+ <=> (3R)-3-Hydroxyoctadecanoyl-[acyl-carrier protein] + NADP+ (R07763, EC 1.1.1.100). Catalysed by 3-oxoacyl-[acyl-carrier protein] reductase: fabG.
  (3R)-3-Hydroxyoctadecanoyl-[acyl-carrier protein] => (2E)-Octadecenoyl-[acp]. (3R)-3-Hydroxyoctadecanoyl-[acyl-carrier protein] <=> (2E)-Octadecenoyl-[acp] + H2O (R07764, EC 2.3.1.-, 4.2.1.-). Catalysed by 3-hydroxyacyl-[acyl-carrier-protein] dehydratase: fabZ.
  (2E)-Octadecenoyl-[acp] => Octadecanoyl-[acyl-carrier protein]. (2E)-Octadecenoyl-[acp] + NADH + H+ <=> Octadecanoyl-[acyl-carrier protein] + NAD+ (R07765, EC 1.3.1.9). Catalysed by enoyl-[acyl-carrier protein] reductase I: CTRC122_00540.

This pathway is Fatty acid metabolism - Chlamydia trachomatis RC-J(s)/122.
KEGG pathway ctjs01212
Class: Pathway map

## Modules complete in this genome
  Fatty acid biosynthesis, elongation (M00083)
